AGORA2 Enterobacter cloacae subsp cloacae ENHKU01: Taurine and hypotaurine metabolism
Organism: Enterobacter cloacae subsp cloacae ENHKU01
3 reactions and 8 genes.

- L-cysteate(1-) + proton => Carbon dioxide + Taurine in the cytosol. 3-Sulfoalanine Carboxy-Lyase (EC 4.1.1.15, 4.1.1.29), encoded by WP_014885182.1.
- L-arginine + Taurine <=> Ornithine + Taurocyamine in the cytosol. L-arginine:taurine amidinotransferase, encoded by ECENHK_RS07330 or WP_014882487.1 or ECENHK_RS21905 or WP_014884754.1 or ECENHK_RS03620 or ECENHK_RS16290.
- Water + Hypotaurine + Nicotinamide adenine dinucleotide <=> proton + Nicotinamide adenine dinucleotide - reduced + Taurine in the cytosol. Hypotaurine:NAD+ Oxidoreductase, encoded by WP_014885584.1.

Genes: WP_014885182.1, ECENHK_RS07330, WP_014882487.1, ECENHK_RS21905, WP_014884754.1, ECENHK_RS03620, ECENHK_RS16290, WP_014885584.1